A KEGG organism pathway
Organism: Comamonas thiooxydans (Prokaryotes > Bacteria > Betaproteobacteria > Comamonas) (part 5 of 8)
The steps and any description are KEGG's general ones. This genome's genes are matched to them by orthology.

Reaction sequence 73:
3) 2-Oxo-3-hydroxy-4-phosphobutanoate <=> O-Phospho-4-hydroxy-L-threonine. O-Phospho-4-hydroxy-L-threonine + 2-Oxoglutarate <=> 2-Oxo-3-hydroxy-4-phosphobutanoate + L-Glutamate (R05085, EC 2.6.1.52). Catalysed by phosphoserine aminotransferase: CtCNB1_1430.
4) O-Phospho-4-hydroxy-L-threonine <=> 2-Amino-3-oxo-4-phosphonooxybutyrate. O-Phospho-4-hydroxy-L-threonine + NAD+ <=> 2-Amino-3-oxo-4-phosphonooxybutyrate + NADH + H+ (R05681, EC 1.1.1.262). Catalysed by 4-hydroxythreonine-4-phosphate dehydrogenase: CtCNB1_0745, CtCNB1_3910.
5) 2-Amino-3-oxo-4-phosphonooxybutyrate <=> 3-Amino-2-oxopropyl phosphate. 2-Amino-3-oxo-4-phosphonooxybutyrate <=> 3-Amino-2-oxopropyl phosphate + CO2 (R07406, EC 1.1.1.262). Catalysed by 4-hydroxythreonine-4-phosphate dehydrogenase: CtCNB1_0745, CtCNB1_3910.
6) 3-Amino-2-oxopropyl phosphate <=> Pyridoxine phosphate. 3-Amino-2-oxopropyl phosphate + 1-Deoxy-D-xylulose 5-phosphate <=> Pyridoxine phosphate + Orthophosphate + 2 H2O (R05838, EC 2.6.99.2). Catalysed by pyridoxine 5-phosphate synthase: CtCNB1_0984.
7) Pyridoxine phosphate <=> Pyridoxal phosphate. Pyridoxine phosphate + Oxygen <=> Hydrogen peroxide + Pyridoxal phosphate (R00278, EC 1.4.3.5). Catalysed by pyridoxamine 5'-phosphate oxidase: CtCNB1_2290, CtCNB1_2566.

Reaction sequence 74 (genes listed for only part of it):
1) Xanthine <=> Urate. Reaction R02103 (CtCNB1_0544, CtCNB1_0545), as in step 7 of reaction sequence 24.
2) Urate <=> 5-Hydroxyisourate. Urate + NADH + H+ + Oxygen <=> 5-Hydroxyisourate + NAD+ + H2O (R09514, EC 1.14.13.113). Catalysed by FAD-dependent urate hydroxylase: CtCNB1_0374.
3) 5-Hydroxyisourate <=> 5-Hydroxy-2-oxo-4-ureido-2,5-dihydro-1H-imidazole-5-carboxylate. 5-Hydroxyisourate + H2O <=> 5-Hydroxy-2-oxo-4-ureido-2,5-dihydro-1H-imidazole-5-carboxylate (R06601, EC 3.5.2.17). Catalysed by 5-hydroxyisourate hydrolase: CtCNB1_0865, CtCNB1_0866, CtCNB1_3706.
4) 5-Hydroxy-2-oxo-4-ureido-2,5-dihydro-1H-imidazole-5-carboxylate <=> (S)-Allantoin. 5-Hydroxy-2-oxo-4-ureido-2,5-dihydro-1H-imidazole-5-carboxylate <=> (S)-Allantoin + CO2 (R06604, EC 4.1.1.97). Catalysed by 2-oxo-4-hydroxy-4-carboxy-5-ureidoimidazoline decarboxylase: CtCNB1_0869.
5) (S)-Allantoin <=> Allantoate. (S)-Allantoin + H2O <=> Allantoate (R02425, EC 3.5.2.5). Catalysed by allantoinase: CtCNB1_3370, CtCNB1_3715.
6) Allantoate <=> Urea. Reaction R02422. No gene is listed for this step.

Reaction sequence 75 (genes listed for only part of it):
1) Uracil <=> 5,6-Dihydrouracil. Reaction R00978 or R00977. No gene is listed for this step.
2) 5,6-Dihydrouracil <=> 3-Ureidopropionate. 5,6-Dihydrouracil + H2O <=> 3-Ureidopropionate (R02269, EC 3.5.2.2). Catalysed by dihydropyrimidinase: CtCNB1_2936.
3) 3-Ureidopropionate <=> beta-Alanine. 3-Ureidopropionate + H2O <=> beta-Alanine + CO2 + Ammonia (R00905, EC 3.5.1.6). Catalysed by beta-ureidopropionase / N-carbamoyl-L-amino-acid hydrolase: CtCNB1_2039, CtCNB1_2530, CtCNB1_3716.
4) New starting compound: Thymine <=> (R)-5,6-Dihydrothymine. Reaction R01415 or R11026. No gene is listed for this step.
5) (R)-5,6-Dihydrothymine <=> (R)-3-Ureidoisobutyrate. (R)-5,6-Dihydrothymine + H2O <=> (R)-3-Ureidoisobutyrate (R03055, EC 3.5.2.2). Catalysed by dihydropyrimidinase: CtCNB1_2936.
6) (R)-3-Ureidoisobutyrate <=> (R)-3-Amino-2-methylpropanoate. (R)-3-Ureidoisobutyrate + H2O <=> (R)-3-Amino-2-methylpropanoate + CO2 + Ammonia (R04666, EC 3.5.1.6). Catalysed by beta-ureidopropionase / N-carbamoyl-L-amino-acid hydrolase: CtCNB1_2039, CtCNB1_2530, CtCNB1_3716.

Reaction sequence 76 (genes listed for only part of it):
1) L-Tyrosine <=> 3-(4-Hydroxyphenyl)pyruvate. Reaction R00734 (CtCNB1_0172, CtCNB1_0717, CtCNB1_1851, CtCNB1_2736), as in step 3 of reaction sequence 44.
2) 3-(4-Hydroxyphenyl)pyruvate <=> Homogentisate. 3-(4-Hydroxyphenyl)pyruvate + Oxygen <=> Homogentisate + CO2 (R02521, EC 1.13.11.27). Catalysed by 4-hydroxyphenylpyruvate dioxygenase: CtCNB1_3836, CtCNB1_4246.
3) Homogentisate <=> 4-Maleylacetoacetate. Reaction R02519. No gene is listed for this step.
4) 4-Maleylacetoacetate <=> 4-Fumarylacetoacetate (R03181, EC 5.2.1.2). Catalysed by maleylacetoacetate isomerase: CtCNB1_2354.
5) 4-Fumarylacetoacetate <=> Acetoacetate + Fumarate. Acetoacetate + Fumarate <=> 4-Fumarylacetoacetate + H2O (R01364, EC 3.7.1.2). Catalysed by fumarylacetoacetase: CtCNB1_3782; fumarylacetoacetate (FAA) hydrolase: CtCNB1_4366.

Reaction sequence 77 (genes listed for only part of it):
1) L-Glutamate <=> 4-Aminobutanoate. Reaction R00261. No gene is listed for this step.
2) 4-Aminobutanoate <=> Succinate semialdehyde. 4-Aminobutanoate + 2-Oxoglutarate <=> Succinate semialdehyde + L-Glutamate (R01648, EC 2.6.1.19). Catalysed by 4-aminobutyrate aminotransferase / (S)-3-amino-2-methylpropionate transaminase / 5-aminovalerate transaminase: CtCNB1_0153.
3) Succinate semialdehyde <=> Succinate. Succinate semialdehyde + NAD+ + H2O <=> Succinate + NADH + H+ (R00713, EC 1.2.1.16). Catalysed by succinate-semialdehyde dehydrogenase / glutarate-semialdehyde dehydrogenase: CtCNB1_0593, CtCNB1_3470. Alternatively: Succinate semialdehyde + NADP+ + H2O <=> Succinate + NADPH + H+ (R00714, EC 1.2.1.16, 1.2.1.79). Catalysed by succinate-semialdehyde dehydrogenase / glutarate-semialdehyde dehydrogenase: CtCNB1_0593, CtCNB1_3470.

Reaction sequence 78 (genes listed for only part of it):
1) Tetrahydrofolate <=> 5,10-Methylenetetrahydrofolate. Reaction R00945 (CtCNB1_3240), as in step 1 of reaction sequence 65.
2) 5,10-Methylenetetrahydrofolate <=> 5,10-Methenyltetrahydrofolate. 5,10-Methylenetetrahydrofolate + NADP+ <=> 5,10-Methenyltetrahydrofolate + NADPH (R01220, EC 1.5.1.5). Catalysed by methylenetetrahydrofolate dehydrogenase (NADP+) / methenyltetrahydrofolate cyclohydrolase: CtCNB1_2244.
3) 5,10-Methenyltetrahydrofolate <=> 10-Formyltetrahydrofolate. 5,10-Methenyltetrahydrofolate + H2O <=> 10-Formyltetrahydrofolate + H+ (R01655, EC 3.5.4.9). Catalysed by methylenetetrahydrofolate dehydrogenase (NADP+) / methenyltetrahydrofolate cyclohydrolase: CtCNB1_2244.
4) 10-Formyltetrahydrofolate <=> Tetrahydrofolate. Reaction R00943. No gene is listed for this step.

Reaction sequence 79 (genes listed for only part of it):
1) Pyruvate <=> (R)-2-Methylmalate. Reaction R07399. No gene is listed for this step.
2) (R)-2-Methylmalate <=> 2-Methylmaleate. (R)-2-Methylmalate <=> 2-Methylmaleate + H2O (R03896, EC 4.2.1.35). Catalysed by 3-isopropylmalate/(R)-2-methylmalate dehydratase large subunit: CtCNB1_1007; 3-isopropylmalate/(R)-2-methylmalate dehydratase small subunit: CtCNB1_1006.
3) 2-Methylmaleate <=> D-erythro-3-Methylmalate. 2-Methylmaleate + H2O <=> D-erythro-3-Methylmalate (R03898, EC 4.2.1.35). Catalysed by 3-isopropylmalate/(R)-2-methylmalate dehydratase large subunit: CtCNB1_1007; 3-isopropylmalate/(R)-2-methylmalate dehydratase small subunit: CtCNB1_1006.
4) D-erythro-3-Methylmalate <=> 2-Oxobutanoate. 2-Oxobutanoate + CO2 + NADH + H+ <=> D-erythro-3-Methylmalate + NAD+ (R00994, EC 1.1.1.85). Catalysed by 3-isopropylmalate dehydrogenase: CtCNB1_1005.

Reaction sequence 80 (genes listed for only part of it):
1) GTP <=> (8S)-3',8-Cyclo-7,8-dihydroguanosine 5'-triphosphate. Reaction R09394. No gene is listed for this step.
2) (8S)-3',8-Cyclo-7,8-dihydroguanosine 5'-triphosphate <=> Precursor Z. Reaction R11372. No gene is listed for this step.
3) Precursor Z <=> Molybdopterin. Precursor Z + 2 Thiocarboxy-[sulfur-carrier protein] <=> Molybdopterin + 2 Sulfur-carrier protein (R09395, EC 2.8.1.12). Catalysed by molybdopterin synthase catalytic subunit: CtCNB1_1037.
4) Molybdopterin <=> Adenylated molybdopterin. ATP + Molybdopterin <=> Diphosphate + Adenylated molybdopterin (R09726, EC 2.7.7.75). Catalysed by molybdopterin adenylyltransferase: CtCNB1_3478.
5) Adenylated molybdopterin <=> Molybdoenzyme molybdenum cofactor. Adenylated molybdopterin + Molybdate <=> Molybdoenzyme molybdenum cofactor + AMP + H2O (R09735, EC 2.10.1.1). Catalysed by molybdopterin molybdotransferase: CtCNB1_1027, CtCNB1_1638.

Reaction sequence 81 (genes listed for only part of it):
1) 5-(2-Hydroxyethyl)-4-methylthiazole <=> 4-Methyl-5-(2-phosphooxyethyl)thiazole. Reaction R04448. No gene is listed for this step.
2) New starting compound: 4-Amino-5-hydroxymethyl-2-methylpyrimidine <=> 4-Amino-2-methyl-5-(phosphooxymethyl)pyrimidine. ATP + 4-Amino-5-hydroxymethyl-2-methylpyrimidine <=> ADP + 4-Amino-2-methyl-5-(phosphooxymethyl)pyrimidine (R03471, EC 2.7.1.49). Catalysed by hydroxymethylpyrimidine/phosphomethylpyrimidine kinase: CtCNB1_2975, CtCNB1_3991.
3) 4-Amino-2-methyl-5-(phosphooxymethyl)pyrimidine <=> 4-Amino-5-hydroxymethyl-2-methylpyrimidine diphosphate. Reaction R04509 (CtCNB1_2975, CtCNB1_3991), as in step 7 of reaction sequence 71.
4) 4-Amino-5-hydroxymethyl-2-methylpyrimidine diphosphate + 4-Methyl-5-(2-phosphooxyethyl)thiazole <=> Thiamin monophosphate. 4-Amino-5-hydroxymethyl-2-methylpyrimidine diphosphate + 4-Methyl-5-(2-phosphooxyethyl)thiazole <=> Diphosphate + Thiamin monophosphate (R03223, EC 2.5.1.3). Catalysed by thiamine-phosphate pyrophosphorylase: CtCNB1_2979.

Reaction sequence 82 (genes listed for only part of it):
1) S,S-Dimethyl-beta-propiothetin <=> 3-(Methylthio)propanoate. Reaction R10333. No gene is listed for this step.
2) 3-(Methylthio)propanoate <=> 3-(Methylthio)propanoyl-CoA. ATP + 3-(Methylthio)propanoate + CoA <=> AMP + Diphosphate + 3-(Methylthio)propanoyl-CoA (R10820, EC 6.2.1.44). Catalysed by 3-(methylthio)propionyl---CoA ligase: CtCNB1_1197, CtCNB1_2297, CtCNB1_2963.
3) 3-(Methylthio)propanoyl-CoA <=> 3-(Methylthio)acryloyl-CoA. 3-(Methylthio)propanoyl-CoA + Acceptor <=> 3-(Methylthio)acryloyl-CoA + Reduced acceptor (R11130, EC 1.3.99.41). Catalysed by 3-(methylsulfanyl)propanoyl-CoA dehydrogenase: CtCNB1_2892, CtCNB1_4206.
4) 3-(Methylthio)acryloyl-CoA <=> Methanethiol + Acetaldehyde. 3-(Methylthio)acryloyl-CoA + 2 H2O <=> Acetaldehyde + Methanethiol + CoA + CO2 (R10936, EC 4.2.1.155). Catalysed by (methylthio)acryloyl-CoA hydratase: CtCNB1_2298, CtCNB1_4139.

Reaction sequence 83 (genes listed for only part of it):
1) Dimethylallyl diphosphate + Isopentenyl diphosphate <=> Geranyl diphosphate. Dimethylallyl diphosphate + Isopentenyl diphosphate <=> Diphosphate + Geranyl diphosphate (R01658, EC 2.5.1.1). Catalysed by farnesyl diphosphate synthase: CtCNB1_3524.
2) Geranyl diphosphate + Isopentenyl diphosphate <=> trans,trans-Farnesyl diphosphate. Geranyl diphosphate + Isopentenyl diphosphate <=> Diphosphate + trans,trans-Farnesyl diphosphate (R02003, EC 2.5.1.10). Catalysed by farnesyl diphosphate synthase: CtCNB1_3524.
3) trans,trans-Farnesyl diphosphate + Isopentenyl diphosphate <=> Geranylgeranyl diphosphate. Reaction R02061. No gene is listed for this step.

Reaction sequence 84 (genes listed for only part of it):
1) L-Methionine <=> S-Adenosyl-L-methionine. Orthophosphate + Diphosphate + S-Adenosyl-L-methionine <=> ATP + L-Methionine + H2O (R00177, EC 2.5.1.6). Catalysed by S-adenosylmethionine synthetase: CtCNB1_0654.
2) S-Adenosyl-L-methionine <=> S-Adenosyl-L-homocysteine. Reaction R04858. No gene is listed for this step.
3) S-Adenosyl-L-homocysteine <=> L-Homocysteine. S-Adenosyl-L-homocysteine + H2O <=> Adenosine + L-Homocysteine (R00192, EC 3.13.2.1). Catalysed by adenosylhomocysteinase: CtCNB1_0535.
4) L-Serine + L-Homocysteine <=> L-Cystathionine. Reaction R01290. No gene is listed for this step.

Reaction sequence 85 (genes listed for only part of it):
1) L-Arginine <=> Agmatine. L-Arginine <=> Agmatine + CO2 (R00566, EC 4.1.1.19). Catalysed by arginine decarboxylase: CtCNB1_1777.
2) Agmatine <=> Putrescine. Reaction R01157. No gene is listed for this step.
3) New starting compound: S-Adenosyl-L-methionine <=> S-Adenosylmethioninamine. Reaction R00178. No gene is listed for this step.
4) S-Adenosylmethioninamine + Putrescine <=> Spermidine. S-Adenosylmethioninamine + Putrescine <=> 5'-Methylthioadenosine + Spermidine (R01920, EC 2.5.1.16). Catalysed by spermidine synthase: CtCNB1_1755, CtCNB1_4470.

Reaction sequence 86 (genes listed for only part of it):
1) beta-D-Glucose 6-phosphate <=> D-Glucono-1,5-lactone 6-phosphate. Reaction R02736. No gene is listed for this step.
2) D-Glucono-1,5-lactone 6-phosphate <=> 6-Phospho-D-gluconate. Reaction R02035. No gene is listed for this step.
3) 6-Phospho-D-gluconate <=> 2-Dehydro-3-deoxy-6-phospho-D-gluconate. 6-Phospho-D-gluconate <=> 2-Dehydro-3-deoxy-6-phospho-D-gluconate + H2O (R02036, EC 4.2.1.12). Catalysed by phosphogluconate dehydratase: CtCNB1_3428.
4) 2-Dehydro-3-deoxy-6-phospho-D-gluconate <=> D-Glyceraldehyde 3-phosphate + Pyruvate (R05605, EC 4.1.2.14). Catalysed by 2-dehydro-3-deoxyphosphogluconate aldolase / (4S)-4-hydroxy-2-oxoglutarate aldolase: CtCNB1_3429.

Reaction sequence 87 (genes listed for only part of it):
1) Propanoyl-CoA <=> (S)-Methylmalonyl-CoA. ATP + Propanoyl-CoA + HCO3- <=> ADP + Orthophosphate + (S)-Methylmalonyl-CoA (R01859, EC 6.4.1.3). Catalysed by propionyl-CoA carboxylase alpha subunit: CtCNB1_2323; propionyl-CoA carboxylase beta subunit: CtCNB1_2324; acetyl-CoA/propionyl-CoA/long-chain acyl-CoA carboxylase, biotin carboxylase, biotin carboxyl carrier protein: CtCNB1_0569.
2) (S)-Methylmalonyl-CoA <=> (R)-Methylmalonyl-CoA. Reaction R02765. No gene is listed for this step.
3) (R)-Methylmalonyl-CoA <=> Succinyl-CoA (R00833, EC 5.4.99.2). Catalysed by methylmalonyl-CoA mutase: CtCNB1_2326.

Reaction sequence 88 (genes listed for only part of it):
1) Hydroxyproline <=> cis-4-Hydroxy-D-proline. Reaction R03296. No gene is listed for this step.
2) cis-4-Hydroxy-D-proline <=> 1-Pyrroline-4-hydroxy-2-carboxylate. Reaction R11428. No gene is listed for this step.
3) 1-Pyrroline-4-hydroxy-2-carboxylate <=> 2,5-Dioxopentanoate. 1-Pyrroline-4-hydroxy-2-carboxylate + H2O <=> 2,5-Dioxopentanoate + Ammonia (R02280, EC 3.5.4.22). Catalysed by 1-pyrroline-4-hydroxy-2-carboxylate deaminase: CtCNB1_4597, CtCNB1_4598.
4) 2,5-Dioxopentanoate <=> 2-Oxoglutarate. 2,5-Dioxopentanoate + NADP+ + H2O <=> 2-Oxoglutarate + NADPH + H+ (R00264, EC 1.2.1.26, 1.2.1.3). Catalysed by aldehyde dehydrogenase (NAD+): CtCNB1_0198; 2,5-dioxopentanoate dehydrogenase: CtCNB1_3093, CtCNB1_4591.

Reaction sequence 89 (genes listed for only part of it):
1) Sedoheptulose 7-phosphate <=> D-glycero-alpha-D-manno-Heptose 7-phosphate (R09769, EC 5.3.1.28). Catalysed by D-sedoheptulose 7-phosphate isomerase: CtCNB1_4412.
2) D-glycero-alpha-D-manno-Heptose 7-phosphate <=> D-glycero-alpha-D-manno-Heptose 1,7-bisphosphate. Reaction R09770. No gene is listed for this step.
3) D-glycero-alpha-D-manno-Heptose 1,7-bisphosphate <=> D-glycero-alpha-D-manno-Heptose 1-phosphate. D-glycero-alpha-D-manno-Heptose 1,7-bisphosphate + H2O <=> D-glycero-alpha-D-manno-Heptose 1-phosphate + Orthophosphate (R09771, EC 3.1.3.83). Catalysed by D-glycero-D-manno-heptose 1,7-bisphosphate phosphatase: CtCNB1_4239.
4) D-glycero-alpha-D-manno-Heptose 1-phosphate <=> GDP-D-glycero-alpha-D-manno-heptose. Reaction R09772. No gene is listed for this step.

Further reactions:
- (25R)-3alpha,7alpha,12alpha-Trihydroxy-5beta-cholestan-26-oyl-CoA <=> (25S)-3alpha,7alpha,12alpha-Trihydroxy-5beta-cholestan-26-oyl-CoA (R08734, EC 5.1.99.4). Catalysed by alpha-methylacyl-CoA racemase: CtCNB1_1294, CtCNB1_2738.
- (25R)-3alpha,7alpha-Dihydroxy-5beta-cholestanoyl-CoA <=> (25S)-3alpha,7alpha-Dihydroxy-5beta-cholestanoyl-CoA (R08739, EC 5.1.99.4). Catalysed by alpha-methylacyl-CoA racemase: CtCNB1_1294, CtCNB1_2738.
- 3-Hydroxypropionyl-CoA <=> Propenoyl-CoA. 3-Hydroxypropionyl-CoA <=> Propenoyl-CoA + H2O (R03045, EC 4.2.1.17). Catalysed by enoyl-CoA hydratase: CtCNB1_1329, CtCNB1_4056; 3-hydroxyacyl-CoA dehydrogenase / enoyl-CoA hydratase / 3-hydroxybutyryl-CoA epimerase: CtCNB1_1297.
- 3-Methylfumaryl-CoA <=> (3S)-Citramalyl-CoA. 3-Methylfumaryl-CoA + H2O <=> (3S)-Citramalyl-CoA (R09282, EC 4.2.1.153). Catalysed by 3-methylfumaryl-CoA hydratase: CtCNB1_0220.
- 3-Oxo-OPC8-CoA <=> OPC6-CoA. OPC6-CoA + Acetyl-CoA <=> CoA + 3-Oxo-OPC8-CoA (R07891, EC 2.3.1.16). Catalysed by acetyl-CoA acyltransferase: CtCNB1_1283, CtCNB1_1291, CtCNB1_2953, CtCNB1_3762, CtCNB1_2926, CtCNB1_4203.
- 3-Oxo-OPC6-CoA <=> OPC4-CoA. OPC4-CoA + Acetyl-CoA <=> CoA + 3-Oxo-OPC6-CoA (R07895, EC 2.3.1.16). Catalysed by acetyl-CoA acyltransferase: CtCNB1_1283, CtCNB1_1291, CtCNB1_2953, CtCNB1_3762, CtCNB1_2926, CtCNB1_4203.
- 3-Oxo-OPC4-CoA <=> (+)-7-Isojasmonic acid CoA. (+)-7-Isojasmonic acid CoA + Acetyl-CoA <=> CoA + 3-Oxo-OPC4-CoA (R07899, EC 2.3.1.16). Catalysed by acetyl-CoA acyltransferase: CtCNB1_1283, CtCNB1_1291, CtCNB1_2953, CtCNB1_3762, CtCNB1_2926, CtCNB1_4203.
- Acetoacetyl-CoA <=> (R)-3-Hydroxybutanoyl-CoA. (R)-3-Hydroxybutanoyl-CoA + NADP+ <=> Acetoacetyl-CoA + NADPH + H+ (R01977, EC 1.1.1.36). Catalysed by acetoacetyl-CoA reductase: CtCNB1_2350.
- 2-Oxoglutarate <=> L-Glutamate. L-Glutamate + NADP+ + H2O <=> 2-Oxoglutarate + Ammonia + NADPH + H+ (R00248, EC 1.4.1.13, 1.4.1.3, 1.4.1.4). Catalysed by glutamate dehydrogenase (NAD(P)+): CtCNB1_0120; glutamate dehydrogenase (NADP+): CtCNB1_1102; glutamate synthase (NADPH) large chain: CtCNB1_0688; glutamate synthase (NADPH) small chain: CtCNB1_0689.
- D-Erythrose 4-phosphate + Glycerone phosphate <=> Sedoheptulose 1,7-bisphosphate. Sedoheptulose 1,7-bisphosphate <=> Glycerone phosphate + D-Erythrose 4-phosphate (R01829, EC 4.1.2.13). Catalysed by fructose-bisphosphate aldolase, class II: CtCNB1_4620.
- 5'-Methylthioadenosine <=> 5-Methylthio-D-ribose. 5'-Methylthioadenosine + H2O <=> Adenine + 5-Methylthio-D-ribose (R01401, EC 3.2.2.9). Catalysed by adenosylhomocysteine nucleosidase: CtCNB1_4613.
- 5'-Methylthioadenosine <=> S-Methyl-5-thio-D-ribose 1-phosphate. 5'-Methylthioadenosine + Orthophosphate <=> Adenine + S-Methyl-5-thio-D-ribose 1-phosphate (R01402, EC 2.4.2.28). Catalysed by purine-nucleoside/S-methyl-5'-thioadenosine phosphorylase / adenosine deaminase: CtCNB1_2353.
- 4-Methylthio-2-oxobutanoic acid <=> L-Methionine. 4-Methylthio-2-oxobutanoic acid + L-Glutamate <=> L-Methionine + 2-Oxoglutarate (R07396, EC 2.6.1.57). Catalysed by aromatic-amino-acid transaminase: CtCNB1_2736.
- Geranylgeranyl diphosphate <=> Prephytoene diphosphate. 2 Geranylgeranyl diphosphate <=> Diphosphate + Prephytoene diphosphate (R02065, EC 2.5.1.32). Catalysed by 15-cis-phytoene synthase: CtCNB1_1246.
- Prephytoene diphosphate <=> 15-cis-Phytoene. Prephytoene diphosphate <=> Diphosphate + 15-cis-Phytoene (R04218, EC 2.5.1.32). Catalysed by 15-cis-phytoene synthase: CtCNB1_1246.
- 1,4-Dihydroxy-2-naphthoyl-CoA <=> 1,4-Dihydroxy-2-naphthoate. 1,4-Dihydroxy-2-naphthoyl-CoA + H2O <=> 1,4-Dihydroxy-2-naphthoate + CoA (R07262, EC 3.1.2.28). Catalysed by 1,4-dihydroxy-2-naphthoyl-CoA hydrolase: CtCNB1_0091.
- alpha-D-Glucose 6-phosphate <=> beta-D-Glucose 6-phosphate (R02739, EC 5.1.3.15, 5.3.1.9). Catalysed by glucose-6-phosphate 1-epimerase: CtCNB1_0721; glucose-6-phosphate isomerase: CtCNB1_0678, CtCNB1_2756.
- 2-Phosphoglycolate <=> Glycolate. 2-Phosphoglycolate + H2O <=> Glycolate + Orthophosphate (R01334, EC 3.1.3.18). Catalysed by phosphoglycolate phosphatase: CtCNB1_0962, CtCNB1_4471.
- Glycolate + Oxygen <=> Glyoxylate + Hydrogen peroxide (R00475, EC 1.1.3.15). Catalysed by glycolate dehydrogenase FAD-linked subunit: CtCNB1_4377; glycolate dehydrogenase FAD-binding subunit: CtCNB1_0201; glycolate dehydrogenase iron-sulfur subunit: CtCNB1_0200.
- Glyoxylate + L-Glutamate <=> 2-Oxoglutarate + Glycine. Glycine + 2-Oxoglutarate <=> Glyoxylate + L-Glutamate (R00372, EC 2.6.1.-). Catalysed by 2-aminoadipate transaminase: CtCNB1_0422, CtCNB1_0574, CtCNB1_1860.
- Glyoxylate <=> Glycine. L-Alanine + Glyoxylate <=> Pyruvate + Glycine (R00369, EC 2.6.1.-). Catalysed by 2-aminoadipate transaminase: CtCNB1_0422, CtCNB1_0574, CtCNB1_1860.
- Hydroxypyruvate <=> D-Glycerate. D-Glycerate + NADP+ <=> Hydroxypyruvate + NADPH + H+ (R01392, EC 1.1.1.79, 1.1.1.81). Catalysed by glyoxylate/hydroxypyruvate/2-ketogluconate reductase: CtCNB1_1419; glyoxylate/hydroxypyruvate reductase: CtCNB1_0508, CtCNB1_3749.
- Uridine <=> alpha-D-Ribose 1-phosphate. Uridine + Orthophosphate <=> Uracil + alpha-D-Ribose 1-phosphate (R01876, EC 2.4.2.2). Catalysed by purine/pyrimidine-nucleoside phosphorylase: CtCNB1_1400.
- Demethylmenaquinol <=> Menaquinol. Demethylmenaquinol + S-Adenosyl-L-methionine <=> Menaquinol + S-Adenosyl-L-homocysteine (R09736, EC 2.1.1.163). Catalysed by demethylmenaquinone methyltransferase / 2-methoxy-6-polyprenyl-1,4-benzoquinol methylase: CtCNB1_0793.
- trans-Cinnamate <=> cis-3-(3-Carboxyethenyl)-3,5-cyclohexadiene-1,2-diol. trans-Cinnamate + Oxygen + NADH + H+ <=> cis-3-(3-Carboxyethenyl)-3,5-cyclohexadiene-1,2-diol + NAD+ (R06783, EC 1.14.12.19). Catalysed by 3-phenylpropionate/trans-cinnamate dioxygenase ferredoxin component: CtCNB1_2889.
- trans-3-Hydroxycinnamate <=> trans-2,3-Dihydroxycinnamate. trans-3-Hydroxycinnamate + Oxygen + NADH + H+ <=> trans-2,3-Dihydroxycinnamate + H2O + NAD+ (R06787, EC 1.14.13.127). Catalysed by 3-(3-hydroxy-phenyl)propionate hydroxylase: CtCNB1_2361, CtCNB1_4501.
- p-Tolualdehyde <=> Toluate. p-Tolualdehyde + NADP+ + H2O <=> Toluate + NADPH + H+ (R05289, EC 1.2.1.28). Catalysed by benzaldehyde dehydrogenase (NAD): CtCNB1_1142, CtCNB1_1153.
- 2-Methylbenzaldehyde <=> o-Toluate. 2-Methylbenzaldehyde + NADP+ + H2O <=> o-Toluate + NADPH + H+ (R05663, EC 1.2.1.28). Catalysed by benzaldehyde dehydrogenase (NAD): CtCNB1_1142, CtCNB1_1153.
- 3-Methylbenzaldehyde <=> m-Methylbenzoate. 3-Methylbenzaldehyde + NADP+ + H2O <=> m-Methylbenzoate + NADPH + H+ (R05664, EC 1.2.1.28). Catalysed by benzaldehyde dehydrogenase (NAD): CtCNB1_1142, CtCNB1_1153.
- 2-(1,2-Epoxy-1,2-dihydrophenyl)acetyl-CoA <=> 2-Oxepin-2(3H)-ylideneacetyl-CoA (R09837, EC 5.3.3.18). Catalysed by 2-(1,2-epoxy-1,2-dihydrophenyl)acetyl-CoA isomerase: CtCNB1_1708.
- 3-Oxo-5,6-dehydrosuberyl-CoA <=> 5-Carboxy-2-pentenoyl-CoA. 3-Oxo-5,6-dehydrosuberyl-CoA + CoA <=> 5-Carboxy-2-pentenoyl-CoA + Acetyl-CoA (R09839, EC 2.3.1.223). Catalysed by 2-(1,2-epoxy-1,2-dihydrophenyl)acetyl-CoA isomerase: CtCNB1_1708.
- 5-Carboxy-2-pentenoyl-CoA <=> (3S)-3-Hydroxyadipyl-CoA. 5-Carboxy-2-pentenoyl-CoA + H2O <=> (3S)-3-Hydroxyadipyl-CoA (R06942, EC 4.2.1.17). Catalysed by enoyl-CoA hydratase: CtCNB1_1329, CtCNB1_4056; 3-hydroxyacyl-CoA dehydrogenase / enoyl-CoA hydratase / 3-hydroxybutyryl-CoA epimerase: CtCNB1_1297.
- (3S)-3-Hydroxyadipyl-CoA <=> 3-Oxoadipyl-CoA. (3S)-3-Hydroxyadipyl-CoA + NAD+ <=> 3-Oxoadipyl-CoA + NADH + H+ (R06941, EC 1.1.1.157, 1.1.1.35). Catalysed by 3-hydroxybutyryl-CoA dehydrogenase: CtCNB1_3916, CtCNB1_4308; 3-hydroxyacyl-CoA dehydrogenase / enoyl-CoA hydratase / 3-hydroxybutyryl-CoA epimerase: CtCNB1_1297.
- 3-Oxoadipyl-CoA <=> Succinyl-CoA. Succinyl-CoA + Acetyl-CoA <=> CoA + 3-Oxoadipyl-CoA (R00829, EC 2.3.1.16). Catalysed by acetyl-CoA acyltransferase: CtCNB1_1283, CtCNB1_1291, CtCNB1_2953, CtCNB1_3762, CtCNB1_2926, CtCNB1_4203.
- Coproporphyrin III <=> Fe-coproporphyrin III. Fe-coproporphyrin III + 2 H+ <=> Coproporphyrin III + Fe2+ (R11329, EC 4.99.1.9). Catalysed by protoporphyrin/coproporphyrin ferrochelatase: CtCNB1_1240.
- D-Mannose 6-phosphate <=> D-Mannose 1-phosphate (R01818, EC 5.4.2.8). Catalysed by phosphomannomutase: CtCNB1_2279.
- L-Galactose <=> L-Galactono-1,4-lactone. L-Galactose + NAD+ <=> L-Galactono-1,4-lactone + NADH + H+ (R07675, EC 1.1.1.122). Catalysed by D-threo-aldose 1-dehydrogenase: CtCNB1_3081, CtCNB1_3104.
- Pyruvate <=> L-Alanine. L-Alanine + 2-Oxoglutarate <=> Pyruvate + L-Glutamate (R00258, EC 2.6.1.2). Catalysed by alanine-synthesizing transaminase: CtCNB1_1022.
- Anthraniloyl-CoA <=> 2-Methylquinolin-4-ol. Anthraniloyl-CoA + 2 Malonyl-CoA <=> 2-Methylquinolin-4-ol + 3 CO2 + 3 CoA (R12049, EC 2.3.1.-). Catalysed by acyl carrier protein: CtCNB1_0973.
- Indoleglycerol phosphate <=> Indole. Indoleglycerol phosphate <=> Indole + D-Glyceraldehyde 3-phosphate (R02340, EC 4.2.1.20). Catalysed by tryptophan synthase alpha chain: CtCNB1_0999; tryptophan synthase beta chain: CtCNB1_0133, CtCNB1_1000.
- L-2-Amino-6-oxoheptanedioate <=> meso-2,6-Diaminoheptanedioate. meso-2,6-Diaminoheptanedioate + NADP+ + H2O <=> L-2-Amino-6-oxoheptanedioate + Ammonia + NADPH + H+ (R02755, EC 1.4.1.16). Catalysed by diaminopimelate dehydrogenase: CtCNB1_3320.
- Acetate <=> Acetyl-CoA. ATP + Acetate + CoA <=> AMP + Diphosphate + Acetyl-CoA (R00235, EC 6.2.1.1). Catalysed by acetyl-CoA synthetase: CtCNB1_1397.
- D-Glucose 1-phosphate <=> UDP-glucose. UTP + D-Glucose 1-phosphate <=> Diphosphate + UDP-glucose (R00289, EC 2.7.7.9). Catalysed by UTP--glucose-1-phosphate uridylyltransferase: CtCNB1_2757, CtCNB1_3544.
- 2-Aminomuconate semialdehyde <=> 2-Aminomuconate. 2-Aminomuconate semialdehyde + NAD+ + H2O <=> 2-Aminomuconate + H+ + NADH (R03889, EC 1.2.1.32). Catalysed by aminomuconate-semialdehyde/2-hydroxymuconate-6-semialdehyde dehydrogenase: CtCNB1_3151.
- 5,10-Methylenetetrahydrofolate <=> 5-Methyltetrahydrofolate. 5-Methyltetrahydrofolate + NAD+ <=> 5,10-Methylenetetrahydrofolate + NADH + H+ (R07168, EC 1.5.1.54). Catalysed by methylenetetrahydrofolate reductase (NADH): CtCNB1_0537.
- 2-trans,6-trans-Farnesal <=> Farnesoic acid. 2-trans,6-trans-Farnesal + NAD+ + H2O <=> Farnesoic acid + NADH + H+ (R08146, EC 1.2.1.3). Catalysed by aldehyde dehydrogenase (NAD+): CtCNB1_0198.
- Nicotinate <=> 6-Hydroxynicotinate. Nicotinate + H2O + 2 Ferricytochrome <=> 6-Hydroxynicotinate + 2 Ferrocytochrome + 2 H+ (R09473, EC 1.17.2.1). Catalysed by nicotinate dehydrogenase subunit A: CtCNB1_3770; nicotinate dehydrogenase subunit B: CtCNB1_3771.
- Maleic acid <=> Fumarate (R01087, EC 5.2.1.1). Catalysed by maleate isomerase: CtCNB1_2933.
- L-Threonine <=> 2-Oxobutanoate. L-Threonine <=> 2-Oxobutanoate + Ammonia (R00996, EC 4.3.1.19). Catalysed by threonine dehydratase: CtCNB1_0068, CtCNB1_0638.
- S-Adenosyl-L-homocysteine <=> S-Ribosyl-L-homocysteine. S-Adenosyl-L-homocysteine + H2O <=> S-Ribosyl-L-homocysteine + Adenine (R00194, EC 3.2.2.9). Catalysed by adenosylhomocysteine nucleosidase: CtCNB1_4613.
- 7,8-Dihydroneopterin 3'-triphosphate <=> 6-Pyruvoyltetrahydropterin. 7,8-Dihydroneopterin 3'-triphosphate <=> 6-Pyruvoyltetrahydropterin + Triphosphate (R04286, EC 4.2.3.12). Catalysed by 6-pyruvoyltetrahydropterin/6-carboxytetrahydropterin synthase: CtCNB1_3864.
- L-Serine <=> O-Acetyl-L-serine. L-Serine + Acetyl-CoA <=> O-Acetyl-L-serine + CoA (R00586, EC 2.3.1.30). Catalysed by serine O-acetyltransferase: CtCNB1_3485.
- Ammonia <=> L-Glutamine. ATP + L-Glutamate + Ammonia <=> ADP + Orthophosphate + L-Glutamine (R00253, EC 6.3.1.2). Catalysed by glutamine synthetase: CtCNB1_3271.
- Very-long-chain acyl-CoA <=> Very-long-chain alpha-carboxyacyl-CoA. ATP + Very-long-chain acyl-CoA + HCO3- <=> ADP + Orthophosphate + Very-long-chain alpha-carboxyacyl-CoA (R13256, EC 6.4.1.-). Catalysed by acetyl-CoA/propionyl-CoA/long-chain acyl-CoA carboxylase, biotin carboxylase, biotin carboxyl carrier protein: CtCNB1_0569.
- (2R)-3-Sulfolactate <=> 3-Sulfopyruvate. (2R)-3-Sulfolactate + NAD+ <=> 3-Sulfopyruvate + NADH + H+ (R07136, EC 1.1.1.37). Catalysed by malate dehydrogenase: CtCNB1_3388.
- L-Arginine <=> L-Ornithine + Urea. L-Arginine + H2O <=> L-Ornithine + Urea (R00551, EC 3.5.3.1). Catalysed by arginase: CtCNB1_4178.
- Sedoheptulose 7-phosphate <=> D-glycero-beta-D-manno-Heptose 7-phosphate (R05645, EC 5.3.1.28). Catalysed by D-sedoheptulose 7-phosphate isomerase: CtCNB1_4412.
- D-glycero-beta-D-manno-Heptose 1,7-bisphosphate <=> D-glycero-beta-D-manno-Heptose 1-phosphate. D-glycero-beta-D-manno-Heptose 1,7-bisphosphate + H2O <=> D-glycero-beta-D-manno-Heptose 1-phosphate + Orthophosphate (R05647, EC 3.1.3.82). Catalysed by D-glycero-D-manno-heptose 1,7-bisphosphate phosphatase: CtCNB1_4239.
- Propanoyl-CoA <=> Propenoyl-CoA. Electron-transferring flavoprotein + Propanoyl-CoA <=> Reduced electron-transferring flavoprotein + Propenoyl-CoA (R04432, EC 1.3.8.1). Catalysed by butyryl-CoA dehydrogenase: CtCNB1_0491.
- 3-Oxopropanoate <=> Acetyl-CoA. 3-Oxopropanoate + CoA + NAD+ <=> Acetyl-CoA + CO2 + NADH + H+ (R00705, EC 1.2.1.18, 1.2.1.27). Catalysed by malonate-semialdehyde dehydrogenase (acetylating) / methylmalonate-semialdehyde dehydrogenase: CtCNB1_2302, CtCNB1_2783.
- 3-Oxopropanoate <=> Acetyl-CoA. 3-Oxopropanoate + CoA + NADP+ <=> Acetyl-CoA + CO2 + NADPH + H+ (R00706, EC 1.2.1.18). Catalysed by malonate-semialdehyde dehydrogenase (acetylating) / methylmalonate-semialdehyde dehydrogenase: CtCNB1_2302, CtCNB1_2783.
- Nitrate <=> Nitrite. 2 Ferrocytochrome + Nitrate <=> 2 Ferricytochrome + Nitrite + H2O (R03071, EC 1.9.6.1). Catalysed by nitrate reductase (cytochrome): CtCNB1_2018.
- 2-Hydroxy-5-carboxymethylmuconate semialdehyde <=> 5-Carboxymethyl-2-hydroxymuconate. 2-Hydroxy-5-carboxymethylmuconate semialdehyde + NAD+ + H2O <=> 5-Carboxymethyl-2-hydroxymuconate + NADH + H+ (R04418, EC 1.1.1.312). Catalysed by 2-hydroxy-4-carboxymuconate semialdehyde hemiacetal dehydrogenase: CtCNB1_2740.
- 5-Carboxymethyl-2-hydroxymuconate <=> 5-Carboxy-2-oxohept-3-enedioate (R04379, EC 5.3.3.10). Catalysed by 5-carboxymethyl-2-hydroxymuconate isomerase: CtCNB1_3867.
- Acetoacetate <=> (R)-3-Hydroxybutanoate. (R)-3-Hydroxybutanoate + NAD+ <=> Acetoacetate + NADH + H+ (R01361, EC 1.1.1.30). Catalysed by 3-hydroxybutyrate dehydrogenase: CtCNB1_1975, CtCNB1_3781.
- 1-Dephospho-KDO2-lipid A <=> 1-PEtN-KDO2-lipid A. Phosphatidylethanolamine + 1-Dephospho-KDO2-lipid A <=> Diacylglycerol + 1-PEtN-KDO2-lipid A (R12202, EC 2.7.8.43). Catalysed by lipid A ethanolaminephosphotransferase: CtCNB1_2468, CtCNB1_4336.
- L-Serine <=> Pyruvate. L-Serine <=> Pyruvate + Ammonia (R00220, EC 4.3.1.19). Catalysed by threonine dehydratase: CtCNB1_0068, CtCNB1_0638.
- 3-Aminopropanal <=> beta-Alanine. 3-Aminopropanal + NAD+ + H2O <=> beta-Alanine + NADH + H+ (R00904, EC 1.2.1.3). Catalysed by aldehyde dehydrogenase (NAD+): CtCNB1_0198.
- 8-Amino-7-(carboxyamino)nonanoate <=> Dethiobiotin. 8-Amino-7-(carboxyamino)nonanoate + ATP <=> Dethiobiotin + ADP + Orthophosphate (R12934, EC 6.3.3.3). Catalysed by dethiobiotin synthetase: CtCNB1_0186.
- CDP-4-dehydro-6-deoxy-D-glucose <=> CDP-4-dehydro-3,6-dideoxy-D-glucose. CDP-4-dehydro-3,6-dideoxy-D-glucose + NAD+ + H2O <=> CDP-4-dehydro-6-deoxy-D-glucose + NADH + H+ (R03391, EC 1.17.1.1). Catalysed by CDP-4-dehydro-6-deoxyglucose reductase, E3: CtCNB1_3625.
- CDP-4-dehydro-6-deoxy-D-glucose <=> CDP-4-dehydro-3,6-dideoxy-D-glucose. CDP-4-dehydro-3,6-dideoxy-D-glucose + NADP+ + H2O <=> CDP-4-dehydro-6-deoxy-D-glucose + NADPH + H+ (R03392, EC 1.17.1.1). Catalysed by CDP-4-dehydro-6-deoxyglucose reductase, E3: CtCNB1_3625.
- L-Histidine <=> Hercynine. L-Histidine + 3 S-Adenosyl-L-methionine + H+ <=> Hercynine + 3 S-Adenosyl-L-homocysteine (R01169, EC 2.1.1.44). Catalysed by L-histidine Nalpha-methyltransferase: CtCNB1_1703.
- GDP-4-dehydro-6-deoxy-D-mannose <=> GDP-4-amino-4,6-dideoxy-alpha-D-mannose. GDP-4-amino-4,6-dideoxy-alpha-D-mannose + 2-Oxoglutarate <=> GDP-4-dehydro-6-deoxy-D-mannose + L-Glutamate (R10460, EC 2.6.1.102). Catalysed by perosamine synthetase: CtCNB1_0146.
- 1D-myo-Inositol 3-phosphate <=> myo-Inositol. 1D-myo-Inositol 3-phosphate + H2O <=> myo-Inositol + Orthophosphate (R01187, EC 3.1.3.25). Catalysed by myo-inositol-1(or 4)-monophosphatase: CtCNB1_3487.
- (S)-Malate <=> Pyruvate + CO2. (S)-Malate + NADP+ <=> Pyruvate + CO2 + NADPH + H+ (R00216, EC 1.1.1.40). Catalysed by malate dehydrogenase (oxaloacetate-decarboxylating)(NADP+): CtCNB1_3723, CtCNB1_4796.

Name of this pathway: Metabolic pathways - Comamonas thiooxydans
KEGG pathway ctt01100
